Pentose and glucuronate interconversions in Blautia nov ERR2221410
Subsystem of AGORA2 Blautia nov ERR2221410, a genome-scale metabolic model of Blautia nov ERR2221410, version 2.01. It holds 8 reactions and 8 genes.

- L-arabinitol + Nicotinamide adenine dinucleotide phosphate <-> L-arabinose + proton + Nicotinamide adenine dinucleotide phosphate - reduced in the cytosol. L-arabinitol:NADP oxidoreductase (EC 1.1.1.21), encoded by ERR2221410.contigs.RAST.CDS.1903.
- L-arabinose <-> L-Ribulose in the cytosol. L-arabinose isomerase (EC 5.3.1.4), encoded by ERR2221410.contigs.RAST.CDS.2986.
- 2-Dehydro-3-deoxy-D-gluconate + ATP -> 2-Dehydro-3-deoxy-D-gluconate 6-phosphate + ADP + proton in the cytosol. 2-dehydro-3-deoxygluconokinase (EC 2.7.1.178, 2.7.1.45), encoded by ERR2221410.contigs.RAST.CDS.3073 or ERR2221410.contigs.RAST.CDS.3075.
- proton + (R)-lactaldehyde + Nicotinamide adenine dinucleotide phosphate - reduced <-> (R)-propane-1,2-diol + Nicotinamide adenine dinucleotide phosphate in the cytosol. Lacaldehyde reductase (R-propane-1,2-diol forming), NADPH (EC 1.1.1.21), encoded by ERR2221410.contigs.RAST.CDS.2226.
- L-Ribulose 5-phosphate <-> D-xylulose 5-phosphate(2-) in the cytosol. L-ribulose-phosphate 4-epimerase (EC 5.1.3.4), encoded by ERR2221410.contigs.RAST.CDS.584.
- ATP + L-xylulose <-> ADP + proton + L-Xylulose 1-phosphate in the cytosol. Rhamnulokinase (EC 2.7.1.5), encoded by ERR2221410.contigs.RAST.CDS.2194.
- 3-dehydro-L-gulonate + Nicotinamide adenine dinucleotide phosphate <-> (4R,5S)-4,5,6-trihydroxy-2,3-dioxohexanoate + proton + Nicotinamide adenine dinucleotide phosphate - reduced in the cytosol. 3-Dehydro-L-gulonate:NAD+ 2-oxidoreductase (EC 1.1.1.130), encoded by ERR2221410.contigs.RAST.CDS.2949.
- (4R,5S)-4,5,6-trihydroxy-2,3-dioxohexanoate + proton + Nicotinamide adenine dinucleotide - reduced -> 3-dehydro-L-gulonate + Nicotinamide adenine dinucleotide in the cytosol. 2,3 dioxo-L-gulonate reductase (EC 1.1.1.-), encoded by ERR2221410.contigs.RAST.CDS.2949.

Genes: ERR2221410.contigs.RAST.CDS.2949, ERR2221410.contigs.RAST.CDS.1903, ERR2221410.contigs.RAST.CDS.2986, ERR2221410.contigs.RAST.CDS.3073, ERR2221410.contigs.RAST.CDS.3075, ERR2221410.contigs.RAST.CDS.2226, ERR2221410.contigs.RAST.CDS.584, ERR2221410.contigs.RAST.CDS.2194